Pathway: Biosynthesis of cofactors - Nostoc punctiforme (part 2 of 2)
KEGG pathway npu01240
Organism: Nostoc punctiforme (Prokaryotes > Bacteria > Cyanobacteriota > Nostoc)
Genes are placed on KEGG's reference pathway by orthology. The organism may not use every step.

[Cobalamin biosynthesis, cobyrinate a,c-diamide => cobalamin (module M00122, partly present)]
5) Adenosyl cobinamide phosphate => Adenosine-GDP-cobinamide. Adenosyl cobinamide phosphate + GTP <=> Adenosine-GDP-cobinamide + Diphosphate (R05222, EC 2.7.7.62). Catalysed by adenosylcobinamide kinase / adenosylcobinamide-phosphate guanylyltransferase: Npun_F5616.
6) New starting compound: Dimethylbenzimidazole => N1-(5-Phospho-alpha-D-ribosyl)-5,6-dimethylbenzimidazole. Reaction R04148. No gene is listed for this step.
7) N1-(5-Phospho-alpha-D-ribosyl)-5,6-dimethylbenzimidazole => alpha-Ribazole. Reaction R04594. No gene is listed for this step.
8) Adenosine-GDP-cobinamide + alpha-Ribazole => Cobamide coenzyme. Cobamide coenzyme + GMP <=> Adenosine-GDP-cobinamide + alpha-Ribazole (R05223, EC 2.7.8.26). Catalysed by adenosylcobinamide-GDP ribazoletransferase: Npun_R0273.

[Pimeloyl-ACP biosynthesis, BioC-BioH pathway, malonyl-ACP => pimeloyl-ACP (module M00572, partly present)]
1) Malonyl-[acyl-carrier protein] => Malonyl-[acp] methyl ester. Reaction R09543. No gene is listed for this step.
2) Malonyl-[acp] methyl ester => 3-Ketoglutaryl-[acp] methyl ester. Malonyl-[acp] methyl ester + Malonyl-[acyl-carrier protein] <=> 3-Ketoglutaryl-[acp] methyl ester + CO2 + Acyl-carrier protein (R10115, EC 2.3.1.179). Catalysed by 3-oxoacyl-[acyl-carrier-protein] synthase II: Npun_F3640, Npun_R2070, Npun_R4558.
3) 3-Ketoglutaryl-[acp] methyl ester => 3-Hydroxyglutaryl-[acp] methyl ester. 3-Ketoglutaryl-[acp] methyl ester + NADPH + H+ <=> 3-Hydroxyglutaryl-[acp] methyl ester + NADP+ (R10116, EC 1.1.1.100). Catalysed by 3-oxoacyl-[acyl-carrier protein] reductase: Npun_F2112, Npun_F2231, Npun_F2349, Npun_F6576, Npun_R0619, Npun_R0706.
4) 3-Hydroxyglutaryl-[acp] methyl ester => Enoylglutaryl-[acp] methyl ester. 3-Hydroxyglutaryl-[acp] methyl ester <=> Enoylglutaryl-[acp] methyl ester + H2O (R10117, EC 4.2.1.59). Catalysed by 3-hydroxyacyl-[acyl-carrier-protein] dehydratase: Npun_F2930.
5) Enoylglutaryl-[acp] methyl ester => Glutaryl-[acp] methyl ester. Enoylglutaryl-[acp] methyl ester + NADPH + H+ <=> Glutaryl-[acp] methyl ester + NADP+ (R10118, EC 1.3.1.10). Catalysed by enoyl-[acyl-carrier protein] reductase I: Npun_R5510.
6) Glutaryl-[acp] methyl ester => 3-Ketopimeloyl-[acp] methyl ester. Glutaryl-[acp] methyl ester + Malonyl-[acyl-carrier protein] <=> 3-Ketopimeloyl-[acp] methyl ester + CO2 + Acyl-carrier protein (R10119, EC 2.3.1.179). Catalysed by 3-oxoacyl-[acyl-carrier-protein] synthase II: Npun_F3640, Npun_R2070, Npun_R4558.
7) 3-Ketopimeloyl-[acp] methyl ester => 3-Hydroxypimeloyl-[acp] methyl ester. 3-Ketopimeloyl-[acp] methyl ester + NADPH + H+ <=> 3-Hydroxypimeloyl-[acp] methyl ester + NADP+ (R10120, EC 1.1.1.100). Catalysed by 3-oxoacyl-[acyl-carrier protein] reductase: Npun_F2112, Npun_F2231, Npun_F2349, Npun_F6576, Npun_R0619, Npun_R0706.
8) 3-Hydroxypimeloyl-[acp] methyl ester => Enoylpimeloyl-[acp] methyl ester. 3-Hydroxypimeloyl-[acp] methyl ester <=> Enoylpimeloyl-[acp] methyl ester + H2O (R10121, EC 4.2.1.59). Catalysed by 3-hydroxyacyl-[acyl-carrier-protein] dehydratase: Npun_F2930.
9) Enoylpimeloyl-[acp] methyl ester => Pimeloyl-[acyl-carrier protein] methyl ester. Enoylpimeloyl-[acp] methyl ester + NADPH + H+ <=> Pimeloyl-[acyl-carrier protein] methyl ester + NADP+ (R10122, EC 1.3.1.10). Catalysed by enoyl-[acyl-carrier protein] reductase I: Npun_R5510.
10) Pimeloyl-[acyl-carrier protein] methyl ester => Pimeloyl-[acyl-carrier protein]. Reaction R09725. No gene is listed for this step.

[De novo pyrimidine biosynthesis, glutamine (+ PRPP) => UMP (module M00051, partly present)]
1) L-Glutamine => Carbamoyl phosphate. 2 ATP + L-Glutamine + HCO3- + H2O <=> 2 ADP + Orthophosphate + L-Glutamate + Carbamoyl phosphate (R00575, EC 6.3.5.5). Catalysed by carbamoyl-phosphate synthase large subunit: Npun_R5798; carbamoyl-phosphate synthase small subunit: Npun_R1193.
2) Carbamoyl phosphate => N-Carbamoyl-L-aspartate. Carbamoyl phosphate + L-Aspartate <=> Orthophosphate + N-Carbamoyl-L-aspartate (R01397, EC 2.1.3.2). Catalysed by aspartate carbamoyltransferase catalytic subunit: Npun_F5181.
3) N-Carbamoyl-L-aspartate => (S)-Dihydroorotate. (S)-Dihydroorotate + H2O <=> N-Carbamoyl-L-aspartate (R01993, EC 3.5.2.3). Catalysed by dihydroorotase: Npun_F6048, Npun_R5355.
4) (S)-Dihydroorotate => Orotate. (S)-Dihydroorotate + Quinone <=> Orotate + Hydroquinone (R01868, EC 1.3.5.2). Catalysed by dihydroorotate dehydrogenase: Npun_F0913.
5) Orotate + 5-Phospho-alpha-D-ribose 1-diphosphate => Orotidine 5'-phosphate. Orotidine 5'-phosphate + Diphosphate <=> Orotate + 5-Phospho-alpha-D-ribose 1-diphosphate (R01870, EC 2.4.2.10). Catalysed by orotate phosphoribosyltransferase: Npun_F4479; uridine monophosphate synthetase: Npun_R3577.
6) Orotidine 5'-phosphate => UMP. Orotidine 5'-phosphate <=> UMP + CO2 (R00965, EC 4.1.1.23). Catalysed by orotidine-5'-phosphate decarboxylase: Npun_R3868; uridine monophosphate synthetase: Npun_R3577.

[Thiamine biosynthesis, prokaryotes, AIR (+ DXP/tyrosine) => TMP/TPP (module M00127, partly present)]
1) Sulfur-carrier protein => Adenylyl-[sulfur-carrier protein]. Reaction R07459. No gene is listed for this step.
2) Adenylyl-[sulfur-carrier protein] => Thiocarboxy-[sulfur-carrier protein]. Reaction R07461. No gene is listed for this step.
3) New starting compound: L-Tyrosine => Iminoglycine. Reaction R10246. No gene is listed for this step.
4) 1-Deoxy-D-xylulose 5-phosphate + Iminoglycine + Thiocarboxy-[sulfur-carrier protein] => 2-[(2R,5Z)-2-Carboxy-4-methylthiazol-5(2H)-ylidene]ethyl phosphate. 1-Deoxy-D-xylulose 5-phosphate + Iminoglycine + Thiocarboxy-[sulfur-carrier protein] <=> 2-[(2R,5Z)-2-Carboxy-4-methylthiazol-5(2H)-ylidene]ethyl phosphate + Sulfur-carrier protein + 2 H2O (R10247, EC 2.8.1.10). Catalysed by thiazole synthase: Npun_R4062.
5) 2-[(2R,5Z)-2-Carboxy-4-methylthiazol-5(2H)-ylidene]ethyl phosphate => 2-(2-Carboxy-4-methylthiazol-5-yl)ethyl phosphate. Reaction R09977. No gene is listed for this step.
6) New starting compound: Aminoimidazole ribotide => 4-Amino-2-methyl-5-(phosphooxymethyl)pyrimidine. Aminoimidazole ribotide + S-Adenosyl-L-methionine <=> 4-Amino-2-methyl-5-(phosphooxymethyl)pyrimidine + 5'-Deoxyadenosine + L-Methionine + Formate + CO (R03472, EC 4.1.99.17). Catalysed by phosphomethylpyrimidine synthase: Npun_R3700.
7) 4-Amino-2-methyl-5-(phosphooxymethyl)pyrimidine => 4-Amino-5-hydroxymethyl-2-methylpyrimidine diphosphate. ATP + 4-Amino-2-methyl-5-(phosphooxymethyl)pyrimidine <=> ADP + 4-Amino-5-hydroxymethyl-2-methylpyrimidine diphosphate (R04509, EC 2.7.4.7). Catalysed by hydroxymethylpyrimidine/phosphomethylpyrimidine kinase: Npun_F4464.
8) 4-Amino-5-hydroxymethyl-2-methylpyrimidine diphosphate + 2-(2-Carboxy-4-methylthiazol-5-yl)ethyl phosphate => Thiamin monophosphate. 4-Amino-5-hydroxymethyl-2-methylpyrimidine diphosphate + 2-(2-Carboxy-4-methylthiazol-5-yl)ethyl phosphate <=> Thiamin monophosphate + Diphosphate + CO2 (R10712, EC 2.5.1.3). Catalysed by thiamine-phosphate pyrophosphorylase: Npun_AF191, Npun_R3982.
9) Thiamin monophosphate => Thiamin diphosphate. ATP + Thiamin monophosphate <=> ADP + Thiamin diphosphate (R00617, EC 2.7.4.16). Catalysed by thiamine-monophosphate kinase: Npun_F0443.

[NAD biosynthesis, tryptophan => quinolinate => NAD (module M00912, partly present)]
1) L-Tryptophan => L-Formylkynurenine. L-Tryptophan + Oxygen <=> L-Formylkynurenine (R00678, EC 1.13.11.11). Catalysed by tryptophan 2,3-dioxygenase: Npun_F3126.
2) L-Formylkynurenine => L-Kynurenine. L-Formylkynurenine + H2O <=> Formate + L-Kynurenine (R01959, EC 3.5.1.9). Catalysed by arylformamidase: Npun_R2365.
3) L-Kynurenine => 3-Hydroxy-L-kynurenine. Reaction R01960. No gene is listed for this step.
4) 3-Hydroxy-L-kynurenine => 3-Hydroxyanthranilate. Reaction R02668. No gene is listed for this step.
5) 3-Hydroxyanthranilate => 2-Amino-3-carboxymuconate semialdehyde. Reaction R02665. No gene is listed for this step.
6) 2-Amino-3-carboxymuconate semialdehyde => Quinolinate. Quinolinate + H2O <=> 2-Amino-3-carboxymuconate semialdehyde (R04293). Non-enzymatic.
7) Quinolinate => Nicotinate D-ribonucleotide. Reaction R03348 (Npun_F5252), as in step 3 of module M00115.
8) Nicotinate D-ribonucleotide => Deamino-NAD+. Reaction R03005 (Npun_F5710, Npun_R0445), as in step 4 of module M00115.
9) Deamino-NAD+ => NAD+. Reaction R00257 (Npun_F5712), as in step 5 of module M00115.

[Pantothenate biosynthesis, valine/L-aspartate => pantothenate (module M00119, partly present)]
1) L-Valine <=> 3-Methyl-2-oxobutanoic acid. Reaction R01214. No gene is listed for this step.
2) 3-Methyl-2-oxobutanoic acid => 2-Dehydropantoate. 5,10-Methylenetetrahydrofolate + 3-Methyl-2-oxobutanoic acid + H2O <=> Tetrahydrofolate + 2-Dehydropantoate (R01226, EC 2.1.2.11). Catalysed by 3-methyl-2-oxobutanoate hydroxymethyltransferase: Npun_R4193.
3) 2-Dehydropantoate => (R)-Pantoate. (R)-Pantoate + NADP+ <=> 2-Dehydropantoate + NADPH + H+ (R02472, EC 1.1.1.169). Catalysed by 2-dehydropantoate 2-reductase: Npun_F6324.
4) New starting compound: L-Aspartate => beta-Alanine. L-Aspartate <=> beta-Alanine + CO2 (R00489, EC 4.1.1.11). Catalysed by aspartate 1-decarboxylase: Npun_F2554.
5) (R)-Pantoate + beta-Alanine => Pantothenate. ATP + (R)-Pantoate + beta-Alanine <=> AMP + Diphosphate + Pantothenate (R02473, EC 6.3.2.1). Catalysed by pantoate ligase / CMP/dCMP kinase: Npun_R6492.

[C1-unit interconversion, prokaryotes (module M00140, partly present)]
1) Tetrahydrofolate => 5,10-Methylenetetrahydrofolate. 5,10-Methylenetetrahydrofolate + Glycine + H2O <=> Tetrahydrofolate + L-Serine (R00945, EC 2.1.2.1). Catalysed by glycine hydroxymethyltransferase: Npun_F5156.
2) 5,10-Methylenetetrahydrofolate <=> 5,10-Methenyltetrahydrofolate. 5,10-Methylenetetrahydrofolate + NADP+ <=> 5,10-Methenyltetrahydrofolate + NADPH (R01220, EC 1.5.1.5). Catalysed by methylenetetrahydrofolate dehydrogenase (NADP+) / methenyltetrahydrofolate cyclohydrolase: Npun_F3769.
3) 5,10-Methenyltetrahydrofolate <=> 10-Formyltetrahydrofolate. 5,10-Methenyltetrahydrofolate + H2O <=> 10-Formyltetrahydrofolate + H+ (R01655, EC 3.5.4.9). Catalysed by methylenetetrahydrofolate dehydrogenase (NADP+) / methenyltetrahydrofolate cyclohydrolase: Npun_F3769.
4) 10-Formyltetrahydrofolate => Tetrahydrofolate. Reaction R00943. No gene is listed for this step.

[Further reactions]
Chorismate <=> 4-Hydroxybenzoate. 4-Hydroxybenzoate + Pyruvate <=> Chorismate (R01302, EC 4.1.3.40). Catalysed by chorismate lyase: Npun_F5952.
4-Hydroxybenzoate + all-trans-Polyprenyl diphosphate => 4-Hydroxy-3-polyprenylbenzoate. all-trans-Polyprenyl diphosphate + 4-Hydroxybenzoate <=> 4-Hydroxy-3-polyprenylbenzoate + Diphosphate (R05000, EC 2.5.1.39). Catalysed by 4-hydroxybenzoate polyprenyltransferase: Npun_F4666.
4-Hydroxy-3-polyprenylbenzoate => 2-Polyprenylphenol. 2-Polyprenylphenol + CO2 <=> 4-Hydroxy-3-polyprenylbenzoate (R04985, EC 4.1.1.98). Catalysed by 4-hydroxy-3-polyprenylbenzoate decarboxylase: Npun_R1828; flavin prenyltransferase: Npun_F6223.
2-Polyprenyl-6-methoxyphenol => 2-Methoxy-6-all-trans-polyprenyl-1,4-benzoquinol. 2-Polyprenyl-6-methoxyphenol + Oxygen <=> 2-Methoxy-6-all-trans-polyprenyl-1,4-benzoquinol + H2O (R12658, EC 1.14.13.-). Catalysed by 2-octaprenyl-6-methoxyphenol hydroxylase: Npun_R5650.
Coproporphyrin III => Fe-coproporphyrin III. Fe-coproporphyrin III + 2 H+ <=> Coproporphyrin III + Fe2+ (R11329, EC 4.99.1.9). Catalysed by protoporphyrin/coproporphyrin ferrochelatase: Npun_F1738, Npun_F2510.
D-Fructose 6-phosphate => D-Mannose 6-phosphate. D-Mannose 6-phosphate <=> D-Fructose 6-phosphate (R00772, EC 5.3.1.8). Catalysed by mannose-6-phosphate isomerase: Npun_F3879, Npun_R4501.
D-Mannose 1-phosphate => GDP-mannose. GTP + D-Mannose 1-phosphate <=> Diphosphate + GDP-mannose (R00885, EC 2.7.7.13). Catalysed by mannose-1-phosphate guanylyltransferase: Npun_R6280.
7,8-Dihydroneopterin => 6-(Hydroxymethyl)-7,8-dihydropterin. 7,8-Dihydroneopterin <=> Glycolaldehyde + 6-(Hydroxymethyl)-7,8-dihydropterin (R03504, EC 4.1.2.25). Catalysed by 7,8-dihydroneopterin aldolase/epimerase/oxygenase: Npun_F3971.
6-(Hydroxymethyl)-7,8-dihydropterin => Dihydropteroate. 6-(Hydroxymethyl)-7,8-dihydropterin + 4-Aminobenzoate <=> Dihydropteroate + H2O (R03066, EC 2.5.1.15). Catalysed by dihydropteroate synthase: Npun_R4321.
6-Hydroxymethyl-7,8-dihydropterin diphosphate => Dihydropteroate. 6-Hydroxymethyl-7,8-dihydropterin diphosphate + 4-Aminobenzoate <=> Diphosphate + Dihydropteroate (R03067, EC 2.5.1.15). Catalysed by dihydropteroate synthase: Npun_R4321.
Dihydropteroate => Dihydrofolate. ATP + Dihydropteroate + L-Glutamate <=> ADP + Orthophosphate + Dihydrofolate (R02237, EC 6.3.2.12, 6.3.2.17). Catalysed by dihydrofolate synthase / folylpolyglutamate synthase: Npun_F5003.
D-Glucose 1-phosphate => UDP-glucose. UTP + D-Glucose 1-phosphate <=> Diphosphate + UDP-glucose (R00289, EC 2.7.7.9). Catalysed by UTP--glucose-1-phosphate uridylyltransferase: Npun_F1146.
UDP-glucose => UDP-glucuronate. UDP-glucose + H2O + 2 NAD+ <=> UDP-glucuronate + 2 NADH + 2 H+ (R00286, EC 1.1.1.22). Catalysed by UDPglucose 6-dehydrogenase: Npun_R5160.
L-Gulonate => L-Gulono-1,4-lactone. L-Gulono-1,4-lactone + H2O <=> L-Gulonate (R02933, EC 3.1.1.17). Catalysed by gluconolactonase: Npun_F1780, Npun_R3108, Npun_R6059.
3-Amino-2-oxopropyl phosphate => Pyridoxine phosphate. 3-Amino-2-oxopropyl phosphate + 1-Deoxy-D-xylulose 5-phosphate <=> Pyridoxine phosphate + Orthophosphate + 2 H2O (R05838, EC 2.6.99.2). Catalysed by pyridoxine 5-phosphate synthase: Npun_R3775.
Pyridoxine phosphate => Pyridoxal phosphate. Pyridoxine phosphate + Oxygen <=> Hydrogen peroxide + Pyridoxal phosphate (R00278, EC 1.4.3.5). Catalysed by pyridoxamine 5'-phosphate oxidase: Npun_F5749, Npun_F6283.
5-Amino-6-(1-D-ribitylamino)uracil => 5-Amino-5-(4-hydroxybenzyl)-6-(D-ribitylimino)-5,6-dihydrouracil. 5-Amino-6-(1-D-ribitylamino)uracil + L-Tyrosine + S-Adenosyl-L-methionine <=> 5-Amino-5-(4-hydroxybenzyl)-6-(D-ribitylimino)-5,6-dihydrouracil + Iminoglycine + L-Methionine + 5'-Deoxyadenosine (R12161, EC 2.5.1.147). Catalysed by 5-amino-6-(D-ribitylamino)uracil---L-tyrosine 4-hydroxyphenyl transferase: Npun_R6205.
5-Amino-5-(4-hydroxybenzyl)-6-(D-ribitylimino)-5,6-dihydrouracil => 7,8-Didemethyl-8-hydroxy-5-deazariboflavin. 5-Amino-5-(4-hydroxybenzyl)-6-(D-ribitylimino)-5,6-dihydrouracil + S-Adenosyl-L-methionine <=> 7,8-Didemethyl-8-hydroxy-5-deazariboflavin + Ammonia + L-Methionine + 5'-Deoxyadenosine (R12162, EC 4.3.1.32). Catalysed by 7,8-didemethyl-8-hydroxy-5-deazariboflavin synthase: Npun_F4799.
7,8-Diaminononanoate => Dethiobiotin. ATP + 7,8-Diaminononanoate + CO2 <=> ADP + Orthophosphate + Dethiobiotin (R03182, EC 6.3.3.3). Catalysed by dethiobiotin synthetase: Npun_R2372.
(2R)-O-Phospho-3-sulfolactate => (2R)-3-Sulfolactate. (2R)-O-Phospho-3-sulfolactate + H2O <=> (2R)-3-Sulfolactate + Orthophosphate (R05789, EC 3.1.3.71). Catalysed by 2-phosphosulfolactate phosphatase: Npun_R4542, Npun_R4854.
3-Aminopropanal => beta-Alanine. 3-Aminopropanal + NAD+ + H2O <=> beta-Alanine + NADH + H+ (R00904, EC 1.2.1.3). Catalysed by aldehyde dehydrogenase (NAD+): Npun_F0840.
gamma-L-Glutamyl-L-cysteine => Glutathione. ATP + gamma-L-Glutamyl-L-cysteine + Glycine <=> ADP + Orthophosphate + Glutathione (R00497, EC 6.3.2.3). Catalysed by glutathione synthase: Npun_F4803.
7,8-Dihydroneopterin 3'-triphosphate => 7,8-Dihydroneopterin. 7,8-Dihydroneopterin 3'-triphosphate + 3 H2O <=> 7,8-Dihydroneopterin + 3 Orthophosphate (R04620, EC 3.1.3.1). Catalysed by alkaline phosphatase D: Npun_F1317, Npun_R0280, Npun_R3764.
Chorismate => 4-Amino-4-deoxychorismate. Chorismate + L-Glutamine <=> 4-Amino-4-deoxychorismate + L-Glutamate (R01716, EC 2.6.1.85). Catalysed by para-aminobenzoate synthetase: Npun_R3717.
4-Amino-4-deoxychorismate => 4-Aminobenzoate. 4-Amino-4-deoxychorismate <=> 4-Aminobenzoate + Pyruvate (R05553, EC 4.1.3.38). Catalysed by 4-amino-4-deoxychorismate lyase: Npun_F4880.
Phytyl diphosphate + Homogentisate => 2-Methyl-6-phytylquinol. Phytyl diphosphate + Homogentisate <=> 2-Methyl-6-phytylquinol + Diphosphate + CO2 (R07500, EC 2.5.1.115). Catalysed by homogentisate phytyltransferase / homogentisate geranylgeranyltransferase: Npun_R1870.
2,3-Dimethyl-5-phytylquinol <=> gamma-Tocopherol (R07502, EC 5.5.1.24). Catalysed by tocopherol cyclase: Npun_R0149.
gamma-Tocopherol => alpha-Tocopherol. S-Adenosyl-L-methionine + gamma-Tocopherol <=> S-Adenosyl-L-homocysteine + alpha-Tocopherol (R07236, EC 2.1.1.95). Catalysed by tocopherol O-methyltransferase: Npun_R6023.
2-Methyl-6-phytylquinol <=> delta-Tocopherol (R07503, EC 5.5.1.24). Catalysed by tocopherol cyclase: Npun_R0149.
delta-Tocopherol => beta-Tocopherol. delta-Tocopherol + S-Adenosyl-L-methionine <=> beta-Tocopherol + S-Adenosyl-L-homocysteine (R07504, EC 2.1.1.95). Catalysed by tocopherol O-methyltransferase: Npun_R6023.
Phylloquinone => Phylloquinol. Phylloquinone + NADH + H+ <=> Phylloquinol + NAD+ (R03816, EC 1.6.5.2). Catalysed by NAD(P)H dehydrogenase (quinone): Npun_F3137.
Heme => Heme O. Heme + H2O + trans,trans-Farnesyl diphosphate <=> Heme O + Diphosphate (R07411, EC 2.5.1.141). Catalysed by heme o synthase: Npun_R5529.
Heme O => Heme A. Heme O + H2O + 2 Acceptor <=> Heme A + 2 Reduced acceptor (R07412, EC 1.17.99.9). Catalysed by heme a synthase: Npun_R5530.
GTP => 7,8-Dihydroneopterin 3'-triphosphate. GTP + H2O <=> 7,8-Dihydroneopterin 3'-triphosphate + Formate (R00424, EC 3.5.4.16). Catalysed by GTP cyclohydrolase IA: Npun_R1707.
7,8-Dihydroneopterin 3'-triphosphate => 6-Pyruvoyltetrahydropterin. 7,8-Dihydroneopterin 3'-triphosphate <=> 6-Pyruvoyltetrahydropterin + Triphosphate (R04286, EC 4.2.3.12). Catalysed by 6-pyruvoyltetrahydropterin/6-carboxytetrahydropterin synthase: Npun_F2811.
4-Methyl-5-(2-phosphooxyethyl)thiazole + 4-Amino-5-hydroxymethyl-2-methylpyrimidine diphosphate => Thiamin monophosphate. 4-Amino-5-hydroxymethyl-2-methylpyrimidine diphosphate + 4-Methyl-5-(2-phosphooxyethyl)thiazole <=> Diphosphate + Thiamin monophosphate (R03223, EC 2.5.1.3). Catalysed by thiamine-phosphate pyrophosphorylase: Npun_AF191, Npun_R3982.
Menaquinone => Menaquinol. Menaquinone + H+ + NADH <=> Menaquinol + NAD+ (R02964, EC 1.6.5.2). Catalysed by NAD(P)H dehydrogenase (quinone): Npun_F3137.
NAD+ => NADP+. ATP + NAD+ <=> ADP + NADP+ (R00104, EC 2.7.1.23). Catalysed by NAD+ kinase: Npun_R4161, Npun_R5621.
Tetrahydrofolate <=> THF-L-glutamate. ATP + Tetrahydrofolate + L-Glutamate <=> ADP + Orthophosphate + THF-L-glutamate (R00942, EC 6.3.2.17). Catalysed by dihydrofolate synthase / folylpolyglutamate synthase: Npun_F5003.
UDP-glucuronate <=> UDP-D-galacturonate (R01385, EC 5.1.3.6). Catalysed by UDP-glucuronate 4-epimerase: Npun_F1376.
Thiamine => 5-(2-Hydroxyethyl)-4-methylthiazole + 4-Amino-5-hydroxymethyl-2-methylpyrimidine. Thiamine + H2O <=> 4-Amino-5-hydroxymethyl-2-methylpyrimidine + 5-(2-Hydroxyethyl)-4-methylthiazole + H+ (R02133, EC 3.5.99.2). Catalysed by thiaminase (transcriptional activator TenA): Npun_R3311.
4-Amino-5-hydroxymethyl-2-methylpyrimidine => 4-Amino-2-methyl-5-(phosphooxymethyl)pyrimidine. ATP + 4-Amino-5-hydroxymethyl-2-methylpyrimidine <=> ADP + 4-Amino-2-methyl-5-(phosphooxymethyl)pyrimidine (R03471, EC 2.7.1.49). Catalysed by hydroxymethylpyrimidine/phosphomethylpyrimidine kinase: Npun_F4464.
Enzyme N6-(dihydrolipoyl)lysine <=> Enzyme N6-(lipoyl)lysine. Enzyme N6-(dihydrolipoyl)lysine + NAD+ <=> Enzyme N6-(lipoyl)lysine + NADH + H+ (R07618, EC 1.8.1.4). Catalysed by dihydrolipoyl dehydrogenase: Npun_R4179.
L-Methionine => S-Adenosyl-L-methionine. Orthophosphate + Diphosphate + S-Adenosyl-L-methionine <=> ATP + L-Methionine + H2O (R00177, EC 2.5.1.6). Catalysed by S-adenosylmethionine synthetase: Npun_F2753.
Nicotinate => Nicotinate D-ribonucleotide. Nicotinate D-ribonucleotide + Diphosphate + ADP + Orthophosphate <=> Nicotinate + 5-Phospho-alpha-D-ribose 1-diphosphate + ATP + H2O + H+ (R01724, EC 6.3.4.21). Catalysed by nicotinate phosphoribosyltransferase: Npun_F5709.
Cob(I)alamin => Cobamide coenzyme. ATP + Cob(I)alamin <=> Triphosphate + Cobamide coenzyme (R01492, EC 2.5.1.17). Catalysed by cob(I)alamin adenosyltransferase: Npun_F2523; cob(I)alamin adenosyltransferase: Npun_F1228, Npun_F4089.
3-(4-Hydroxyphenyl)pyruvate => Homogentisate. 3-(4-Hydroxyphenyl)pyruvate + Oxygen <=> Homogentisate + CO2 (R02521, EC 1.13.11.27). Catalysed by 4-hydroxyphenylpyruvate dioxygenase: Npun_R4104.
L-Cysteine => [Enzyme]-S-sulfanylcysteine. [Enzyme]-cysteine + L-Cysteine <=> [Enzyme]-S-sulfanylcysteine + L-Alanine (R07460, EC 2.8.1.7). Catalysed by cysteine desulfurase: Npun_R0418, Npun_R2564, Npun_R6475.
Octanoic acid => [Lipoyl-carrier protein E2]-N6-octanoyl-L-lysine. ATP + Octanoic acid + Lipoyl-carrier protein E2 <=> [Lipoyl-carrier protein E2]-N6-octanoyl-L-lysine + AMP + Diphosphate (R12429, EC 6.3.1.20). Catalysed by lipoate---protein ligase: Npun_F6359.
THF-polyglutamate <=> THF-polyglutamate. ATP + THF-polyglutamate(n) + L-Glutamate <=> ADP + Orthophosphate + THF-polyglutamate(n+1) (R04241, EC 6.3.2.17). Catalysed by dihydrofolate synthase / folylpolyglutamate synthase: Npun_F5003.

[Other genes on the map]
Npun_F4648: 2-amino-4-hydroxy-6-hydroxymethyldihydropteridine pyrophosphokinase [K00950; EC 2.7.6.3]

[Modules complete in this genome]
Adenine ribonucleotide biosynthesis, IMP => ADP,ATP (M00049)
Pyrimidine ribonucleotide biosynthesis, UMP => UDP/UTP,CDP/CTP (M00052)
NAD biosynthesis, aspartate => quinolinate => NAD (M00115)
Coenzyme A biosynthesis, pantothenate => CoA (M00120)
Heme biosynthesis, plants and bacteria, glutamate => heme (M00121)
Lipoic acid biosynthesis, plants and bacteria, octanoyl-ACP => dihydrolipoyl-E2/H (M00881)
Molybdenum cofactor biosynthesis, GTP => molybdenum cofactor (M00880)
Phylloquinone biosynthesis, chorismate (+ phytyl-PP) => phylloquinol (M00932)
Biotin biosynthesis, BioU pathway, pimeloyl-ACP/CoA => biotin (M00950)
